Microbial metabolism in diverse environments - Bacillus velezensis TrigoCor1448 (part 1 of 2)
KEGG pathway bamt01120
Organism: Bacillus velezensis TrigoCor1448 (Prokaryotes > Bacteria > Bacilli > Bacillus)
Derived from the reference map by orthology, which does not show that the pathway is active here.
Class: Pathway map

Pentose phosphate pathway (Pentose phosphate cycle) (module M00004, complete in this genome)
1. beta-D-Glucose 6-phosphate <=> D-Glucono-1,5-lactone 6-phosphate. beta-D-Glucose 6-phosphate + NADP+ <=> D-Glucono-1,5-lactone 6-phosphate + NADPH + H+ (R02736, EC 1.1.1.363, 1.1.1.49). Catalysed by glucose-6-phosphate 1-dehydrogenase: AJ82_12560. Alternatively: beta-D-Glucose 6-phosphate + NAD+ <=> D-Glucono-1,5-lactone 6-phosphate + NADH + H+ (R10907, EC 1.1.1.363). Catalysed by glucose-6-phosphate 1-dehydrogenase: AJ82_12560.
2. D-Glucono-1,5-lactone 6-phosphate <=> 6-Phospho-D-gluconate. D-Glucono-1,5-lactone 6-phosphate + H2O <=> 6-Phospho-D-gluconate (R02035, EC 3.1.1.31). Catalysed by 6-phosphogluconolactonase: AJ82_07365.
3. 6-Phospho-D-gluconate <=> D-Ribulose 5-phosphate. 6-Phospho-D-gluconate + NADP+ <=> D-Ribulose 5-phosphate + CO2 + NADPH + H+ (R01528, EC 1.1.1.44). Catalysed by 6-phosphogluconate dehydrogenase: AJ82_12565. Alternatively: 6-Phospho-D-gluconate + NAD+ <=> D-Ribulose 5-phosphate + CO2 + NADH + H+ (R10221, EC 1.1.1.343). Catalysed by 6-phosphogluconate dehydrogenase: AJ82_12565.
4. D-Ribulose 5-phosphate <=> D-Xylulose 5-phosphate (R01529, EC 5.1.3.1). Catalysed by ribulose-phosphate 3-epimerase: AJ82_08945.
5. From the product of step 3: D-Ribulose 5-phosphate <=> D-Ribose 5-phosphate. D-Ribose 5-phosphate <=> D-Ribulose 5-phosphate (R01056, EC 5.3.1.6). Catalysed by ribose 5-phosphate isomerase B: AJ82_19245.
6. D-Ribose 5-phosphate + D-Xylulose 5-phosphate <=> Sedoheptulose 7-phosphate + D-Glyceraldehyde 3-phosphate. Sedoheptulose 7-phosphate + D-Glyceraldehyde 3-phosphate <=> D-Ribose 5-phosphate + D-Xylulose 5-phosphate (R01641, EC 2.2.1.1). Catalysed by transketolase: AJ82_10085.
7. Sedoheptulose 7-phosphate + D-Glyceraldehyde 3-phosphate <=> D-Erythrose 4-phosphate + D-Fructose 6-phosphate (R08575, EC 2.2.1.2). Catalysed by transaldolase: AJ82_19350.
8. D-Erythrose 4-phosphate + D-Xylulose 5-phosphate <=> D-Fructose 6-phosphate + D-Glyceraldehyde 3-phosphate. D-Fructose 6-phosphate + D-Glyceraldehyde 3-phosphate <=> D-Erythrose 4-phosphate + D-Xylulose 5-phosphate (R01067, EC 2.2.1.1). Catalysed by transketolase: AJ82_10085.
9. D-Fructose 6-phosphate <=> alpha-D-Glucose 6-phosphate. alpha-D-Glucose 6-phosphate <=> D-Fructose 6-phosphate (R13199, EC 5.3.1.9). Catalysed by glucose-6-phosphate isomerase: AJ82_16085.
10. alpha-D-Glucose 6-phosphate <=> beta-D-Glucose 6-phosphate (R02739, EC 5.3.1.9). Catalysed by glucose-6-phosphate isomerase: AJ82_16085.

Galacturonate degradation, bacteria, galacturonate => pyruvate + glyceraldehyde-3P (module M00631, complete in this genome)
1. D-Galacturonate <=> D-Tagaturonate (R01983, EC 5.3.1.12). Catalysed by glucuronate isomerase: AJ82_06950.
2. D-Tagaturonate <=> D-Altronate. D-Altronate + NAD+ <=> D-Tagaturonate + NADH + H+ (R02555, EC 1.1.1.58). Catalysed by tagaturonate reductase: AJ82_06965.
3. D-Altronate <=> 2-Dehydro-3-deoxy-D-gluconate. D-Altronate <=> 2-Dehydro-3-deoxy-D-gluconate + H2O (R01540, EC 4.2.1.7). Catalysed by altronate hydrolase: AJ82_06970.
4. 2-Dehydro-3-deoxy-D-gluconate <=> 2-Dehydro-3-deoxy-6-phospho-D-gluconate. ATP + 2-Dehydro-3-deoxy-D-gluconate <=> ADP + 2-Dehydro-3-deoxy-6-phospho-D-gluconate (R01541, EC 2.7.1.45). Catalysed by 2-dehydro-3-deoxygluconokinase: AJ82_10215.
5. 2-Dehydro-3-deoxy-6-phospho-D-gluconate <=> Pyruvate + D-Glyceraldehyde 3-phosphate. 2-Dehydro-3-deoxy-6-phospho-D-gluconate <=> D-Glyceraldehyde 3-phosphate + Pyruvate (R05605, EC 4.1.2.14). Catalysed by 2-dehydro-3-deoxyphosphogluconate aldolase / (4S)-4-hydroxy-2-oxoglutarate aldolase: AJ82_10225.

Methylcitrate cycle (module M00982, complete in this genome)
1. Oxaloacetate + Propanoyl-CoA <=> 2-Methylcitrate. 2-Methylcitrate + CoA <=> Propanoyl-CoA + Oxaloacetate + H2O (R00931, EC 2.3.3.5). Catalysed by 2-methylcitrate synthase: AJ82_14805.
2. 2-Methylcitrate <=> 2-Methyl-trans-aconitate. Reaction R11263. No gene is listed for this step.
3. 2-Methyl-trans-aconitate <=> (Z)-But-2-ene-1,2,3-tricarboxylate. Reaction R11264. No gene is listed for this step.
- Alternative to steps 2-3: 2-Methylcitrate <=> (Z)-But-2-ene-1,2,3-tricarboxylate. 2-Methylcitrate <=> (Z)-But-2-ene-1,2,3-tricarboxylate + H2O (R04424, EC 4.2.1.79). Catalysed by 2-methylcitrate dehydratase: prpD (AJ82_12690).
4. (Z)-But-2-ene-1,2,3-tricarboxylate <=> (2S,3R)-3-Hydroxybutane-1,2,3-tricarboxylate. (2S,3R)-3-Hydroxybutane-1,2,3-tricarboxylate <=> (Z)-But-2-ene-1,2,3-tricarboxylate + H2O (R04425, EC 4.2.1.99). Catalysed by aconitate hydratase A / 2-methylisocitrate dehydratase: AJ82_10140.
5. (2S,3R)-3-Hydroxybutane-1,2,3-tricarboxylate <=> Succinate. (2S,3R)-3-Hydroxybutane-1,2,3-tricarboxylate <=> Pyruvate + Succinate (R00409, EC 4.1.3.30). Catalysed by methylisocitrate lyase: AJ82_12685.
6. Succinate <=> Fumarate. Quinone + Succinate <=> Hydroquinone + Fumarate (R02164, EC 1.3.5.1). Catalysed by succinate dehydrogenase flavoprotein subunit: sdhA (AJ82_14405); succinate dehydrogenase iron-sulfur subunit: sdhB (AJ82_14400); succinate dehydrogenase cytochrome b subunit: AJ82_14410.
7. Fumarate <=> (S)-Malate. (S)-Malate <=> Fumarate + H2O (R01082, EC 4.2.1.2). Catalysed by fumarate hydratase, class II: AJ82_17070.
8. (S)-Malate <=> Oxaloacetate. (S)-Malate + NAD+ <=> Oxaloacetate + NADH + H+ (R00342, EC 1.1.1.37). Catalysed by malate dehydrogenase: AJ82_14795.

Formaldehyde assimilation, ribulose monophosphate pathway (module M00345, complete in this genome)
1. D-Ribulose 5-phosphate + Formaldehyde <=> D-arabino-Hex-3-ulose 6-phosphate (R05338, EC 4.1.2.43). Catalysed by 3-hexulose-6-phosphate synthase: AJ82_01980.
2. D-arabino-Hex-3-ulose 6-phosphate <=> D-Fructose 6-phosphate (R05339, EC 5.3.1.27). Catalysed by 6-phospho-3-hexuloisomerase: AJ82_01975.
3. D-Fructose 6-phosphate <=> D-Fructose 1,6-bisphosphate. ATP + D-Fructose 6-phosphate <=> ADP + D-Fructose 1,6-bisphosphate (R00756, EC 2.7.1.11). Catalysed by 6-phosphofructokinase 1: AJ82_14875.
4. D-Fructose 1,6-bisphosphate <=> D-Glyceraldehyde 3-phosphate. D-Fructose 1,6-bisphosphate <=> Glycerone phosphate + D-Glyceraldehyde 3-phosphate (R01068, EC 4.1.2.13). Catalysed by fructose-bisphosphate aldolase, class II: AJ82_19355.

Assimilatory sulfate reduction, sulfate => H2S (module M00176, complete in this genome)
1. Sulfate <=> Adenylyl sulfate. ATP + Sulfate <=> Diphosphate + Adenylyl sulfate (R00529, EC 2.7.7.4). Catalysed by sulfate adenylyltransferase: sat (AJ82_08830).
2. Adenylyl sulfate <=> 3'-Phosphoadenylyl sulfate. ATP + Adenylyl sulfate <=> ADP + 3'-Phosphoadenylyl sulfate (R00509, EC 2.7.1.25). Catalysed by adenylylsulfate kinase: AJ82_08835.
3. 3'-Phosphoadenylyl sulfate <=> Sulfite. Thioredoxin + 3'-Phosphoadenylyl sulfate <=> Thioredoxin disulfide + Sulfite + Adenosine 3',5'-bisphosphate (R02021, EC 1.8.4.8). Catalysed by phosphoadenosine phosphosulfate reductase: AJ82_08820.
4. Sulfite <=> Hydrogen sulfide. Hydrogen sulfide + 3 NADP+ + 3 H2O <=> Sulfite + 3 NADPH + 3 H+ (R00858, EC 1.8.1.2). Catalysed by sulfite reductase (NADPH) flavoprotein alpha-component: AJ82_17310; sulfite reductase (NADPH) hemoprotein beta-component: AJ82_17305.

Assimilatory nitrate reduction, nitrate => ammonia (module M00531, complete in this genome)
1. Nitrate <=> Nitrite. Nitrite + Acceptor + H2O <=> Nitrate + Reduced acceptor (R00798, EC 1.7.99.-). Catalysed by nitrate reductase / nitrite oxidoreductase, alpha subunit: narZ (AJ82_19435); nitrate reductase / nitrite oxidoreductase, beta subunit: narH (AJ82_19430); assimilatory nitrate reductase catalytic subunit: AJ82_01925; nitrate reductase gamma subunit: AJ82_19420.
2. Nitrite <=> Ammonia. Ammonia + 3 NAD+ + 2 H2O <=> Nitrite + 3 NADH + 3 H+ (R00787, EC 1.7.1.4). Catalysed by nitrite reductase [NAD(P)H] small subunit: AJ82_01915; nitrite reductase [NAD(P)H] large subunit: AJ82_01920, AJ82_01930. Alternatively: Ammonia + 3 NADP+ + 2 H2O <=> Nitrite + 3 NADPH + 3 H+ (R00789, EC 1.7.1.4). Catalysed by nitrite reductase [NAD(P)H] small subunit: AJ82_01915; nitrite reductase [NAD(P)H] large subunit: AJ82_01920, AJ82_01930.

Phosphate acetyltransferase-acetate kinase pathway, acetyl-CoA => acetate (module M00579, complete in this genome)
1. Acetyl-CoA <=> Acetyl phosphate. Acetyl-CoA + Orthophosphate <=> CoA + Acetyl phosphate (R00230, EC 2.3.1.8). Catalysed by phosphate acetyltransferase: eutD (AJ82_19670).
2. Acetyl phosphate <=> Acetate. ATP + Acetate <=> ADP + Acetyl phosphate (R00315, EC 2.7.2.1). Catalysed by acetate kinase: AJ82_14975.

Reductive pentose phosphate cycle (Calvin cycle) (module M00165, partly present)
1. CO2 + D-Ribulose 1,5-bisphosphate <=> 3-Phospho-D-glycerate. Reaction R00024. No gene is listed for this step.
2. 3-Phospho-D-glycerate <=> 3-Phospho-D-glyceroyl phosphate. ATP + 3-Phospho-D-glycerate <=> ADP + 3-Phospho-D-glyceroyl phosphate (R01512, EC 2.7.2.3). Catalysed by phosphoglycerate kinase: pgk (AJ82_17675).
3. 3-Phospho-D-glyceroyl phosphate <=> D-Glyceraldehyde 3-phosphate. D-Glyceraldehyde 3-phosphate + Orthophosphate + NAD+ <=> 3-Phospho-D-glyceroyl phosphate + NADH + H+ (R01061, EC 1.2.1.12, 1.2.1.59). Catalysed by glyceraldehyde 3-phosphate dehydrogenase (phosphorylating): AJ82_17685; glyceraldehyde-3-phosphate dehydrogenase (NAD(P)+) (phosphorylating): AJ82_14735. Alternatively: D-Glyceraldehyde 3-phosphate + Orthophosphate + NADP+ <=> 3-Phospho-D-glyceroyl phosphate + NADPH + H+ (R01063, EC 1.2.1.59). Catalysed by glyceraldehyde-3-phosphate dehydrogenase (NAD(P)+) (phosphorylating): AJ82_14735.
4. D-Glyceraldehyde 3-phosphate <=> Glycerone phosphate (R01015, EC 5.3.1.1). Catalysed by triosephosphate isomerase (TIM): tpiA (AJ82_17670).
5. D-Glyceraldehyde 3-phosphate + Glycerone phosphate <=> D-Fructose 1,6-bisphosphate. Reaction R01068 (AJ82_19355), as in step 4 of module M00345.
6. D-Fructose 1,6-bisphosphate <=> D-Fructose 6-phosphate. D-Fructose 1,6-bisphosphate + H2O <=> D-Fructose 6-phosphate + Orthophosphate (R00762, EC 3.1.3.11). Catalysed by fructose-1,6-bisphosphatase II: glpX (AJ82_19340); fructose-1,6-bisphosphatase III: AJ82_20875.
7. D-Fructose 6-phosphate + D-Glyceraldehyde 3-phosphate <=> D-Erythrose 4-phosphate + D-Xylulose 5-phosphate. Reaction R01067 (AJ82_10085), as in step 8 of module M00004.
8. D-Erythrose 4-phosphate + Glycerone phosphate <=> Sedoheptulose 1,7-bisphosphate. Sedoheptulose 1,7-bisphosphate <=> Glycerone phosphate + D-Erythrose 4-phosphate (R01829, EC 4.1.2.13). Catalysed by fructose-bisphosphate aldolase, class II: AJ82_19355.
9. From the product of step 7: D-Erythrose 4-phosphate + D-Fructose 6-phosphate <=> Sedoheptulose 7-phosphate + D-Glyceraldehyde 3-phosphate. Reaction R08575 (AJ82_19350), as in step 7 of module M00004.
10. From the product of step 8: Sedoheptulose 1,7-bisphosphate <=> Sedoheptulose 7-phosphate. Reaction R01845. No gene is listed for this step.
11. Sedoheptulose 7-phosphate + D-Glyceraldehyde 3-phosphate <=> D-Ribose 5-phosphate + D-Xylulose 5-phosphate. Reaction R01641 (AJ82_10085), as in step 6 of module M00004.
12. D-Ribose 5-phosphate <=> D-Ribulose 5-phosphate. Reaction R01056 (AJ82_19245), as in step 5 of module M00004.
13. From the product of step 11: D-Xylulose 5-phosphate <=> D-Ribulose 5-phosphate. Reaction R01529 (AJ82_08945), as in step 4 of module M00004.
14. D-Ribulose 5-phosphate <=> D-Ribulose 1,5-bisphosphate. Reaction R01523. No gene is listed for this step.

Reductive citrate cycle (Arnon-Buchanan cycle) (module M00173, partly present)
1. Acetyl-CoA <=> Pyruvate. Reaction R01196 or R10866. No gene is listed for this step.
2. Pyruvate <=> Phosphoenolpyruvate. Reaction R00199 or R00206. No gene is listed for this step.
3. Phosphoenolpyruvate <=> Oxaloacetate. Reaction R00345. No gene is listed for this step.
- Alternative to steps 2-3: Pyruvate <=> Oxaloacetate. ATP + Pyruvate + HCO3- <=> ADP + Orthophosphate + Oxaloacetate (R00344, EC 6.4.1.1). Catalysed by pyruvate carboxylase: AJ82_08415.
4. Oxaloacetate <=> (S)-Malate. Reaction R00342 (AJ82_14795), as in step 8 of module M00982.
5. (S)-Malate <=> Fumarate. Reaction R01082 (AJ82_17070), as in step 7 of module M00982.
6. Fumarate <=> Succinate. Reaction R02164 (sdhA, sdhB, AJ82_14410), as in step 6 of module M00982.
7. Succinate <=> Succinyl-CoA. ATP + Succinate + CoA <=> ADP + Orthophosphate + Succinyl-CoA (R00405, EC 6.2.1.5). Catalysed by succinyl-CoA synthetase alpha subunit: AJ82_09100; succinyl-CoA synthetase beta subunit: sucC (AJ82_09095).
8. Succinyl-CoA <=> 2-Oxoglutarate. Reaction R01197. No gene is listed for this step.
9. 2-Oxoglutarate <=> Isocitrate. Isocitrate + NADP+ <=> 2-Oxoglutarate + CO2 + NADPH + H+ (R00267, EC 1.1.1.42). Catalysed by isocitrate dehydrogenase: AJ82_14800.
10. Isocitrate <=> cis-Aconitate. Isocitrate <=> cis-Aconitate + H2O (R01900, EC 4.2.1.3). Catalysed by aconitate hydratase: AJ82_10140.
11. cis-Aconitate <=> Citrate. Citrate <=> cis-Aconitate + H2O (R01325, EC 4.2.1.3). Catalysed by aconitate hydratase: AJ82_10140.
12. Citrate <=> (3S)-Citryl-CoA. Reaction R01322. No gene is listed for this step.
13. (3S)-Citryl-CoA <=> Oxaloacetate + Acetyl-CoA. Reaction R00354. No gene is listed for this step.

Further reactions
- Acetyl-CoA <=> Malonyl-CoA. ATP + Acetyl-CoA + HCO3- <=> ADP + Orthophosphate + Malonyl-CoA (R00742, EC 6.4.1.2). Catalysed by acetyl-CoA carboxylase, biotin carboxylase subunit: AJ82_10430, AJ82_12855; acetyl-CoA carboxylase carboxyl transferase subunit alpha: AJ82_14885; acetyl-CoA carboxylase carboxyl transferase subunit beta: AJ82_14890; acetyl-CoA carboxylase biotin carboxyl carrier protein: AJ82_10425, AJ82_12860.
- Propenoyl-CoA <=> Propanoyl-CoA. Propanoyl-CoA + NADP+ <=> Propenoyl-CoA + NADPH + H+ (R00919, EC 1.3.1.-). Catalysed by acrylyl-CoA reductase (NADPH): AJ82_02865, AJ82_03500.
- Propanoyl-CoA <=> (S)-Methylmalonyl-CoA. ATP + Propanoyl-CoA + HCO3- <=> ADP + Orthophosphate + (S)-Methylmalonyl-CoA (R01859, EC 6.4.1.3). Catalysed by propionyl-CoA carboxylase beta subunit: AJ82_12590.
- (S)-Methylmalonyl-CoA <=> (R)-Methylmalonyl-CoA. (R)-Methylmalonyl-CoA <=> (S)-Methylmalonyl-CoA (R02765, EC 5.1.99.1). Catalysed by methylmalonyl-CoA/ethylmalonyl-CoA epimerase: AJ82_12595.
- Crotonoyl-CoA <=> (S)-3-Hydroxybutanoyl-CoA. (S)-3-Hydroxybutanoyl-CoA <=> Crotonoyl-CoA + H2O (R03026, EC 4.2.1.17). Catalysed by enoyl-CoA hydratase: AJ82_14460.
- (S)-3-Hydroxybutanoyl-CoA <=> Acetoacetyl-CoA. (S)-3-Hydroxybutanoyl-CoA + NAD+ <=> Acetoacetyl-CoA + NADH + H+ (R01975, EC 1.1.1.35). Catalysed by 3-hydroxyacyl-CoA dehydrogenase: AJ82_16950.
- Acetoacetyl-CoA <=> Acetyl-CoA. 2 Acetyl-CoA <=> CoA + Acetoacetyl-CoA (R00238, EC 2.3.1.16, 2.3.1.9). Catalysed by acetyl-CoA C-acetyltransferase: AJ82_05925, AJ82_12710; acetyl-CoA acyltransferase: AJ82_16945.
- Catechol <=> 2-Hydroxymuconate semialdehyde. Catechol + Oxygen <=> 2-Hydroxymuconate semialdehyde (R00816, EC 1.13.11.2). Catalysed by catechol 2,3-dioxygenase: AJ82_04700.
- 2-Hydroxymuconate <=> gamma-Oxalocrotonate (R03966, EC 5.3.2.6). Catalysed by 4-oxalocrotonate tautomerase: AJ82_19565.
- 4-Methylcatechol <=> 2-Hydroxy-5-methyl-cis,cis-muconic semialdehyde. 4-Methylcatechol + Oxygen <=> 2-Hydroxy-5-methyl-cis,cis-muconic semialdehyde (R05295, EC 1.13.11.2). Catalysed by catechol 2,3-dioxygenase: AJ82_04700.
- 2-Hydroxy-5-methyl-cis,cis-muconate <=> 2-Oxo-5-methyl-cis-muconate (R05389, EC 5.3.2.6). Catalysed by 4-oxalocrotonate tautomerase: AJ82_19565.
- (2S)-Ethylmalonyl-CoA <=> (2R)-Ethylmalonyl-CoA (R09979, EC 5.1.99.1). Catalysed by methylmalonyl-CoA/ethylmalonyl-CoA epimerase: AJ82_12595.
- Oxaloacetate + Acetyl-CoA <=> Citrate. Citrate + CoA <=> Acetyl-CoA + H2O + Oxaloacetate (R00351, EC 2.3.3.1, 2.3.3.5). Catalysed by citrate synthase: AJ82_05430, AJ82_12695, AJ82_14805.
- Isocitrate <=> Oxalosuccinate. Isocitrate + NADP+ <=> Oxalosuccinate + NADPH + H+ (R01899, EC 1.1.1.42). Catalysed by isocitrate dehydrogenase: AJ82_14800.
- Oxalosuccinate <=> 2-Oxoglutarate. Oxalosuccinate <=> 2-Oxoglutarate + CO2 (R00268, EC 1.1.1.42). Catalysed by isocitrate dehydrogenase: AJ82_14800.
- 2-Oxoglutarate <=> L-Glutamate. L-Glutamate + NADP+ + H2O <=> 2-Oxoglutarate + Ammonia + NADPH + H+ (R00248, EC 1.4.1.13). Catalysed by glutamate synthase (NADPH) large chain: AJ82_10585; glutamate synthase (NADPH) small chain: AJ82_10580.
- 5-Aminopentanoate <=> 5-Oxopentanoate. 5-Aminopentanoate + 2-Oxoglutarate <=> 5-Oxopentanoate + L-Glutamate (R02274, EC 2.6.1.48). Catalysed by 4-aminobutyrate aminotransferase / (S)-3-amino-2-methylpropionate transaminase / 5-aminovalerate transaminase: AJ82_02285.
- 5-Oxopentanoate <=> Glutarate. 5-Oxopentanoate + NAD+ + H2O <=> Glutarate + NADH + H+ (R02401, EC 1.2.1.20). Catalysed by succinate-semialdehyde dehydrogenase / glutarate-semialdehyde dehydrogenase: gabD (AJ82_02290).
- L-Lysine <=> D-Lysine (R00460, EC 5.1.1.10). Catalysed by amino-acid racemase: AJ82_03050.
- Glycine <=> L-Serine. 5,10-Methylenetetrahydrofolate + Glycine + H2O <=> Tetrahydrofolate + L-Serine (R00945, EC 2.1.2.1). Catalysed by glycine hydroxymethyltransferase: AJ82_19235.
- Hydroxypyruvate <=> D-Glycerate. D-Glycerate + NAD+ <=> Hydroxypyruvate + NADH + H+ (R01388, EC 1.1.1.81). Catalysed by glyoxylate/hydroxypyruvate/2-ketogluconate reductase: AJ82_18050.
- D-Glycerate <=> 2-Phospho-D-glycerate. D-Glycerate + ATP <=> 2-Phospho-D-glycerate + ADP (R08572, EC 2.7.1.165). Catalysed by glycerate 2-kinase: AJ82_00095.
- 2-Phospho-D-glycerate <=> Phosphoenolpyruvate. 2-Phospho-D-glycerate <=> Phosphoenolpyruvate + H2O (R00658, EC 4.2.1.11). Catalysed by enolase 1/2/3: eno (AJ82_17660).
- (3S)-3-Hydroxyadipyl-CoA <=> 3-Oxoadipyl-CoA. (3S)-3-Hydroxyadipyl-CoA + NAD+ <=> 3-Oxoadipyl-CoA + NADH + H+ (R06941, EC 1.1.1.157). Catalysed by 3-hydroxybutyryl-CoA dehydrogenase: AJ82_12705.
- 3-Oxoadipyl-CoA <=> Succinyl-CoA. Succinyl-CoA + Acetyl-CoA <=> CoA + 3-Oxoadipyl-CoA (R00829, EC 2.3.1.16). Catalysed by acetyl-CoA acyltransferase: AJ82_16945.
- Acetate <=> Acetyl-CoA. ATP + Acetate + CoA <=> AMP + Diphosphate + Acetyl-CoA (R00235, EC 6.2.1.1). Catalysed by acetyl-CoA synthetase: AJ82_15030, AJ82_15180.
- 10-Formyltetrahydrofolate <=> 5,10-Methenyltetrahydrofolate. 5,10-Methenyltetrahydrofolate + H2O <=> 10-Formyltetrahydrofolate + H+ (R01655, EC 3.5.4.9). Catalysed by methylenetetrahydrofolate dehydrogenase (NADP+) / methenyltetrahydrofolate cyclohydrolase: AJ82_12830.
- 5,10-Methenyltetrahydrofolate <=> 5,10-Methylenetetrahydrofolate. 5,10-Methylenetetrahydrofolate + NADP+ <=> 5,10-Methenyltetrahydrofolate + NADPH (R01220, EC 1.5.1.5). Catalysed by methylenetetrahydrofolate dehydrogenase (NADP+) / methenyltetrahydrofolate cyclohydrolase: AJ82_12830.
- 5,10-Methylenetetrahydrofolate <=> 5-Methyltetrahydrofolate. 5-Methyltetrahydrofolate + NAD+ <=> 5,10-Methylenetetrahydrofolate + NADH + H+ (R07168, EC 1.5.1.54). Catalysed by methionine synthase / methylenetetrahydrofolate reductase (NADH): AJ82_06195.
- (2R)-3-Sulfolactate <=> 3-Sulfopyruvate. (2R)-3-Sulfolactate + NAD+ <=> 3-Sulfopyruvate + NADH + H+ (R07136, EC 1.1.1.37). Catalysed by malate dehydrogenase: AJ82_14795.
- L-Aspartate <=> 4-Phospho-L-aspartate. ATP + L-Aspartate <=> ADP + 4-Phospho-L-aspartate (R00480, EC 2.7.2.4). Catalysed by aspartate kinase: AJ82_02220, AJ82_09440, AJ82_14425.
- 4-Phospho-L-aspartate <=> L-Aspartate 4-semialdehyde. L-Aspartate 4-semialdehyde + Orthophosphate + NADP+ <=> 4-Phospho-L-aspartate + NADPH + H+ (R02291, EC 1.2.1.11). Catalysed by aspartate-semialdehyde dehydrogenase: AJ82_09435.
- L-Ribulose 5-phosphate <=> D-Xylulose 5-phosphate (R05850, EC 5.1.3.4). Catalysed by L-ribulose-5-phosphate 4-epimerase: araD (AJ82_14590).
- 3-Oxopropanoate <=> Acetyl-CoA. 3-Oxopropanoate + CoA + NAD+ <=> Acetyl-CoA + CO2 + NADH + H+ (R00705, EC 1.2.1.18, 1.2.1.27). Catalysed by malonate-semialdehyde dehydrogenase (acetylating) / methylmalonate-semialdehyde dehydrogenase: AJ82_20745.
- 3-Oxopropanoate <=> Acetyl-CoA. 3-Oxopropanoate + CoA + NADP+ <=> Acetyl-CoA + CO2 + NADPH + H+ (R00706, EC 1.2.1.18). Catalysed by malonate-semialdehyde dehydrogenase (acetylating) / methylmalonate-semialdehyde dehydrogenase: AJ82_20745.
- Oxaloacetate <=> Phosphoenolpyruvate. ATP + Oxaloacetate <=> ADP + Phosphoenolpyruvate + CO2 (R00341, EC 4.1.1.49). Catalysed by phosphoenolpyruvate carboxykinase (ATP): AJ82_15635.
- Nitrate <=> Nitrite. Nitrate + Hydroquinone <=> Nitrite + Quinone + H2O (R09497, EC 1.7.5.1). Catalysed by nitrate reductase / nitrite oxidoreductase, alpha subunit: narZ; nitrate reductase / nitrite oxidoreductase, beta subunit: narH; nitrate reductase gamma subunit: AJ82_19420.
- Acetaldehyde <=> Acetate. Acetaldehyde + NAD+ + H2O <=> Acetate + NADH + H+ (R00710, EC 1.2.1.3). Catalysed by aldehyde dehydrogenase (NAD+): AJ82_10825, AJ82_15095, AJ82_20805.
- Glycolate <=> Glyoxylate. Glycolate + NADP+ <=> Glyoxylate + NADPH + H+ (R00465, EC 1.1.1.79). Catalysed by glyoxylate/hydroxypyruvate/2-ketogluconate reductase: AJ82_18050.
- Glycolate <=> Glyoxylate. Glycolate + Oxygen <=> Glyoxylate + Hydrogen peroxide (R00475, EC 1.1.3.15). Catalysed by glycolate dehydrogenase FAD-linked subunit: AJ82_14545; glycolate dehydrogenase iron-sulfur subunit: AJ82_14550.
- Glycolate <=> Glyoxylate. Glycolate + Acceptor <=> Glyoxylate + Reduced acceptor (R00476, EC 1.1.99.14). Catalysed by glycolate dehydrogenase FAD-linked subunit: AJ82_14545; glycolate dehydrogenase iron-sulfur subunit: AJ82_14550.
- Pyruvate <=> Phosphoenolpyruvate. ATP + Pyruvate <=> ADP + Phosphoenolpyruvate (R00200, EC 2.7.1.40). Catalysed by pyruvate kinase: AJ82_14870.
- Pyruvate <=> Acetyl-CoA. Pyruvate + CoA + NAD+ <=> Acetyl-CoA + CO2 + NADH + H+ (R00209, EC 1.2.1.104). Catalysed by pyruvate dehydrogenase E1 component subunit alpha: AJ82_08275; pyruvate dehydrogenase E1 component subunit beta: AJ82_08280; dihydrolipoyl dehydrogenase: acoL (AJ82_04650), AJ82_08290, AJ82_12655; pyruvate dehydrogenase E2 component (dihydrolipoyllysine-residue acetyltransferase): AJ82_04645, AJ82_08285.
- Succinate semialdehyde <=> Succinate. Succinate semialdehyde + NAD+ + H2O <=> Succinate + NADH + H+ (R00713, EC 1.2.1.16). Catalysed by succinate-semialdehyde dehydrogenase / glutarate-semialdehyde dehydrogenase: gabD.
- Succinate semialdehyde <=> Succinate. Succinate semialdehyde + NADP+ + H2O <=> Succinate + NADPH + H+ (R00714, EC 1.2.1.16, 1.2.1.79). Catalysed by succinate-semialdehyde dehydrogenase / glutarate-semialdehyde dehydrogenase: gabD.
